Starch and sucrose metabolism in an organism or community that the file does not name
Subsystem of 1496.5998.PATRIC.KEGGprot.bhi (csbl/cdifficile_diet_interactions), a genome-scale metabolic model of an organism or community that the file does not name. It holds 16 reactions and 35 genes.
The model file names no subsystems; reactions are grouped by the subsystem or pathway that their identifiers have in BiGG, VMH, KEGG or MetaCyc, so a group may be only a fragment of its pathway.
Identifiers like rum:CK1_30570 are KEGG genes, often of other species, which seem to stand in for this genome's matching genes.

reaction | equation | compartment | EC | gene rule | PMID
rxn15604_c: R06212 | Sucrose + Protein N-pros-phosphohistidine ⇌ 6-Phosphosucrose + Protein histidine | cytosol | 2.7.1.69 | rum:CK1_30570 or wjo:FOL01_1160 or ljh:LJP_1694c or arf:AR1Y2_1023 or cdf:CD630_04690 | -
rxn30018_c: Beta-Fructofuranosidase | H2O + 6-Phosphosucrose ⇌ D-glucose-6-phosphate + D-Fructose | cytosol | 3.2.1.26 | bcoh:BC6307_05690 | -
rxn11965_c: rxn11965 | TRHL + Protein N-pros-phosphohistidine ⇌ Trehalose 6-phosphate + Protein histidine | cytosol | 2.7.1.69 | cpat:CLPA_c03700 or cdf:CD630_30270 or pdc:CDIF630_03341 or cdf:CD630_25120 or cdf:CD630_31030 | -
rxn15073_c: Alpha,Alpha-Trehalose-6-Phosphate Phosphoglucohydrolase | Trehalose 6-phosphate + H2O ⇌ ALPHA-D-GLUCOSE + 6-O-phosphonato-alpha-D-glucopyranose | cytosol | 3.2.1.122 | cdf:CD630_30910 or cdf:CD630_25090 or pdc:CDIF630_01494 or cdf:CD630_08640 or elp:P12B_c3817 or cdf:CD630_30600 | -
rxn32595_c: maltose glucohydrolase | Maltose + H2O ⇌ 2 ALPHA-D-GLUCOSE | cytosol | 3.2.1.20 | cdf:CD630_04680 or bif:N288_07385 | -
rxn28256_c: R06088 | H2O + Sucrose ⇌ FRUCTOSE + ALPHA-D-GLUCOSE | cytosol | 3.2.1.20, 3.2.1.26, 3.2.1.48 | cdf:CD630_04680 or bcoh:BC6307_05690 or bif:N288_07385 | -
rxn15360_c: Alpha,Alpha-Trehalose:Orthophosphate Beta-D-Glucosyltransferase | beta-D-Glucose 1-phosphate + ALPHA-D-GLUCOSE → TRHL + Phosphate | cytosol | 2.4.1.64 | cdf:CD630_31290 | -
rxn15222_c: Maltose:phosphate 1-beta-D-glucosyltransferase | beta-D-Glucose 1-phosphate + ALPHA-D-GLUCOSE → Phosphate + Maltose | cytosol | 2.4.1.8 | cdf:CD630_21880 | -
rxn15449_c: Protein-N(pai)-phosphohistidine:sugar N(pai)-phosphotransferase | Maltose + Protein N-pros-phosphohistidine ⇌ maltose-6-phosphate + Protein histidine | cytosol | 2.7.1.69 | cdf:CD630_30300 or cdf:CD630_30270 or cdf:CD630_30610 or cdf:CD630_13360 or pdc:CDIF630_03341 or cdf:CD630_25120 or cdf:CD630_31030 or cdf:CD630_25100 | -
rxn15075_c: Maltose-6'-phosphate 6-phosphoglucohydrolase | maltose-6-phosphate + H2O ⇌ ALPHA-D-GLUCOSE + 6-O-phosphonato-alpha-D-glucopyranose | cytosol | 3.2.1.122 | cdf:CD630_25090 or pdc:CDIF630_01494 or cdf:CD630_08640 or elp:P12B_c3817 or cdf:CD630_30600 | -
rxn38344_c: Hexokinase | ATP + FRUCTOSE ⇌ ADP + H+ + 6-O-phosphonato-beta-D-fructofuranose | cytosol | 2.7.1.1, 2.7.1.4 | cdf:CD630_18060 | -
rxn31426_c: 1,4-alpha-D-Glucan:orthophosphate alpha-D-glucosyltransferase | Amylose + Glucose-1-phosphate ⇌ Starch + Phosphate | cytosol | 2.4.1.1 | pdc:CDIF630_01005 or theu:HPC62_18380 | -
rxn06403_c: D-Glucoside glucohydrolase | D-Glucoside + H2O ⇌ ROH + D-Glucose | cytosol | 3.2.1.21 | noa:BKM31_32915 or now:GBF35_11770 | -
rxn33580_c: Cellobiose Glucohydrolase | CELB + H2O ⇌ 2 beta-D-Glucose | cytosol | 3.2.1.21 | noa:BKM31_32915 or now:GBF35_11770 | -
rxn01967_c: beta-D-Glucose 1-phosphate 1,6-phosphomutase | beta-D-Glucose 1-phosphate ⇌ beta-D-Glucose 6-phosphate | cytosol | 5.4.2.6 | cdc:CD196_2925 or cbe:Cbei_1772 or cdf:CD630_21890 | -
rxn19776_c: Adenosine Diphosphate Glucose Pyrophosphorylase | ATP + Glucose-1-phosphate → ADPglucose + PPi | cytosol | 2.7.7.27 | cdf:CD630_08830 or cdf:CD630_08820 | -

Genes: rum:CK1_30570, wjo:FOL01_1160, ljh:LJP_1694c, arf:AR1Y2_1023, cdf:CD630_04690, cdf:CD630_04680, bif:N288_07385, bcoh:BC6307_05690, cdf:CD630_31290, cdf:CD630_30910, cdf:CD630_25090, pdc:CDIF630_01494, cdf:CD630_08640, elp:P12B_c3817, cdf:CD630_30600, cdf:CD630_21880, cpat:CLPA_c03700, cdf:CD630_30270, pdc:CDIF630_03341, cdf:CD630_25120, cdf:CD630_31030, pdc:CDIF630_01005, theu:HPC62_18380, noa:BKM31_32915, now:GBF35_11770, cdc:CD196_2925, cbe:Cbei_1772, cdf:CD630_21890, cdf:CD630_08830, cdf:CD630_08820, cdf:CD630_30300, cdf:CD630_30610, cdf:CD630_13360, cdf:CD630_25100, cdf:CD630_18060